One subsystem of No description (dengxiao01/model_contorl), a genome-scale metabolic model of Staphylococcus aureus subsp. aureus N315: 3 reactions and 3 genes.
The model file names no subsystems; reactions are grouped by the subsystem or pathway that their identifiers have in BiGG, VMH, KEGG or MetaCyc, so a group may be only a fragment of its pathway.

reaction | equation | compartment | EC | gene rule | PMID
mnxr145320 | (2R,3R)-2,3-dihydroxy-3-methylpentanoate + NADP(+) <-> H(+) + (S)-2-ethyl-2-hydroxy-3-oxobutanoate + NADPH | generic compartment 1 | 1.1.1.86 | ilvC;SA1861 | -
mnxr188277 | acetyl-CoA + 3-methyl-2-oxobutanoate + H2O <-> H(+) + CoA + (2S)-2-isopropylmalate | generic compartment 1 | 2.3.3.13, 4.1.3.12 | leuA;SA1862 | -
mnxr97358 | 3-methyl-2-oxobutanoate + H2O <-> (2R)-2,3-dihydroxy-3-methylbutanoate | generic compartment 1 | 4.2.1.9 | ilvD;SA1858 | -

Subsystem: Valine, leucine, and isoleucine metabolism